Iron uptake and metabolism in an organism or community that the file does not name
Subsystem of SRR9222460.asm1 (Gibbons-Lab/2021_microbiome_course_data), a genome-scale metabolic model of an organism or community that the file does not name. It holds 10 reactions and 7 genes.
The model file names no subsystems; reactions are grouped by the subsystem or pathway that their identifiers have in BiGG, VMH, KEGG or MetaCyc, so a group may be only a fragment of its pathway.

1. Carboxymycobactin transport via ton system  extracellular (CMCBTFtonex)
   Iron(III) chelated carboxymycobactin T (R=8 carbon, final carbon is carboxyl group) [extracellular space] + H+ [periplasm] → Iron(III) chelated carboxymycobactin T (R=8 carbon, final carbon is carboxyl group) [periplasm] + H+ [cytosol]

2. Carboxymycobactin transport via ABC system  periplasm (CMCBTFabcpp)
   ATP [cytosol] + Iron(III) chelated carboxymycobactin T (R=8 carbon, final carbon is carboxyl group) [periplasm] + H2O [cytosol] → ADP [cytosol] + Iron(III) chelated carboxymycobactin T (R=8 carbon, final carbon is carboxyl group) [cytosol] + H+ [cytosol] + Phosphate [cytosol]
   Genes: (k141_122_269 and k141_26_6) or (k141_182_79 and k141_182_80 and k141_182_81) or (k141_182_79 and k141_182_80 and k141_182_82)

3. Carboxymycobactin secretion  to periplasm (CMCBTFtpp)
   Carboxymycobactin T (R=8 carbon, final carbon is carboxyl group) [cytosol] + H+ [periplasm] → Carboxymycobactin T (R=8 carbon, final carbon is carboxyl group) [periplasm] + H+ [cytosol]

4. Carboxymycobactin secretion  to extracellular (CMCBTFtex)
   Carboxymycobactin T (R=8 carbon, final carbon is carboxyl group) [periplasm] + H+ [periplasm] → Carboxymycobactin T (R=8 carbon, final carbon is carboxyl group) [extracellular space] + H+ [cytosol]

5. Iron transport from ferric dicitrate via ABC system  periplasm (FE3DCIT2abcpp)
   ATP [cytosol] + Fe(III)dicitrate [periplasm] + H2O [cytosol] → ADP [cytosol] + Fe(III)dicitrate [cytosol] + H+ [cytosol] + Phosphate [cytosol]
   Genes: (k141_122_269 and k141_26_6) or (k141_182_79 and k141_182_80 and k141_182_81) or (k141_182_79 and k141_182_80 and k141_182_82)

6. Ferric dicitrate chelation (FE3DCITCH)
   2 Citrate + Iron (Fe3+) ⇌ Fe(III)dicitrate  (cytosol)
   Genes: none (spontaneous)

7. Ferrypioverdine  Pputida specific  Ton dependent transport (FE3PYOVD2tonex)
   Ferrypyoverdine P putida KT2440 specific [extracellular space] + H+ [periplasm] → Ferrypyoverdine P putida KT2440 specific [periplasm] + H+ [cytosol]

8. Ferrypyoverdine  dissociation reduction  Pputida specific (FE3PYOVDDR2)
   2 Ferrypyoverdine P putida KT2440 specific + Reduced pyrroloquinoline-quinone ⇌ 2 Fe2+ + 2 H+ + Pyrroloquinoline-quinone + 2 Pyoverdine P putida specific  (periplasm)

9. Pyoverdine export system (PYOVD2tex)
   ATP [cytosol] + H2O [cytosol] + Pyoverdine P putida specific [periplasm] → ADP [cytosol] + H+ [cytosol] + Phosphate [cytosol] + Pyoverdine P putida specific [extracellular space]
   Genes: k141_69_209

10. Ferripyoverdine complex formation  P putida KT2440 specific (FE3PYOVDL2)
   Iron (Fe3+) + Pyoverdine P putida specific ⇌ Ferrypyoverdine P putida KT2440 specific  (extracellular space)
   Genes: none (spontaneous)

Genes: k141_122_269, k141_26_6, k141_182_79, k141_182_80, k141_182_81, k141_182_82, k141_69_209